One subsystem of Path2Models BMID000000142534, a genome-scale metabolic model of Enterobacter cloacae subsp. dissolvens SDM: 37 reactions and 46 genes.
The model assigns no subsystems; reactions are grouped by the KEGG pathway of their KEGG reaction, so a group may be only a fragment of its pathway. Arrows are two-way because the pipeline did not curate directions.

1. alpha-D-Glucose 6-phosphate ketol-isomerase, EC 5.3.1.9
   beta-D-fructofuranose 6-phosphate(2-) <-> alpha-D-glucose 6-phosphate(2-)  (intracellular)
   Genes: A3UG_01395
   KEGG R02740

2. alpha-D-Glucose 1-phosphate 1,6-phosphomutase, EC 5.4.2.10, 5.4.2.2, 5.4.2.5, 5.4.2.6, 5.4.2.8
   alpha-D-glucose 6-phosphate(2-) <-> alpha-D-glucose 1-phosphate(2-)  (intracellular)
   Genes: A3UG_06405
   KEGG R00959

3. UTP:alpha-D-glucose-1-phosphate uridylyltransferase, EC 2.7.7.9
   H(+) + diphosphate(3-) + UDP-D-glucose(2-) <-> H(+) + UTP (3-) + alpha-D-glucose 1-phosphate(2-)  (intracellular)
   Genes: A3UG_13020 or A3UG_15130
   KEGG R00289

4. UDP-glucose glucophosphohydrolase, EC 3.6.1.45, 3.6.1.8, 3.6.1.9
   H2O + UDP-D-glucose(2-) <-> 2 H(+) + UMP(2-) + alpha-D-glucose 1-phosphate(2-)  (intracellular)
   Genes: A3UG_18105
   KEGG R00287

5. ATP:alpha-D-glucose-1-phosphate adenylyltransferase, EC 2.7.7.27
   H(+) + ATP + alpha-D-glucose 1-phosphate(2-) <-> diphosphate(3-) + ADP-D-glucose  (intracellular)
   Genes: A3UG_21295
   KEGG R00948

6. ADP-glucose:1,4-alpha-D-glucan 4-alpha-D-glucosyltransferase, EC 2.4.1.21
   linear maltodextrin + ADP <-> ADP-D-glucose + linear maltodextrin  (intracellular)
   Genes: A3UG_21290
   KEGG R02421, R06049

7. 1,4-alpha-D-Glucan:1,4-alpha-D-glucan 6-alpha-D-(1,4-alpha-D-glucano)-transferase, EC 2.4.1.18
   linear maltodextrin <-> starch  (intracellular)
   Genes: A3UG_21305
   KEGG R02110, R06186

8. 1,4-alpha-D-Glucan glucanohydrolase, EC 3.2.1.1
   starch <-> starch + H2O  (intracellular)
   Genes: A3UG_01005 or A3UG_10930 or A3UG_14365
   KEGG R02108, R06209

9. 1,4-alpha-D-Glucan:orthophosphate alpha-D-glucosyltransferase, EC 2.4.1.1
   linear maltodextrin + alpha-D-glucose 1-phosphate(2-) <-> starch + phosphate  (intracellular)
   Genes: A3UG_21255 or A3UG_21285
   KEGG R02111, R06185

10. R09995
   alpha,alpha-trehalose <-> starch  (intracellular)
   Genes: A3UG_11480 or A3UG_11485 or A3UG_21300
   KEGG R09995

11. 1,4-alpha-D-Glucan:1,4-alpha-D-glucan 4-alpha-D-glycosyltransferase, EC 2.4.1.25
   maltose <-> D-glucopyranose + linear maltodextrin  (intracellular)
   Genes: A3UG_21250 or A3UG_07005
   KEGG R05196, R06069

12. alpha,alpha-Trehalose-6-phosphate phosphoglucohydrolase, EC 3.2.1.122, 3.2.1.93
   H2O + alpha,alpha-trehalose 6-phosphate(2-) <-> D-glucopyranose + beta-D-glucose 6-phosphate(2-)  (intracellular)
   Genes: A3UG_00100 or A3UG_16900 or A3UG_02560
   KEGG R00837, R06113

13. beta-D-Glucose 1-phosphate 1,6-phosphomutase, EC 5.4.2.6
   beta-D-glucose 1-phosphate(2-) <-> beta-D-glucose 6-phosphate(2-)  (intracellular)
   Genes: A3UG_12335
   KEGG R02728

14. Maltose-6'-phosphate 6-phosphoglucohydrolase, EC 3.2.1.122
   H2O + maltose 6'-phosphate(2-) <-> D-glucopyranose + beta-D-glucose 6-phosphate(2-)  (intracellular)
   Genes: A3UG_00100 or A3UG_16900
   KEGG R00838, R06115

15. alpha,alpha-trehalose glucohydrolase, EC 3.2.1.28
   alpha,alpha-trehalose + H2O <-> 2 D-glucopyranose  (intracellular)
   Genes: A3UG_13555 or A3UG_21795
   KEGG R00010, R06103

16. sucrose:phosphate alpha-D-glucosyltransferase, EC 2.4.1.7
   sucrose + phosphate <-> beta-D-fructofuranose + alpha-D-glucose 1-phosphate(2-)  (intracellular)
   Genes: A3UG_12375
   KEGG R00803, R06034

17. ATP:D-fructose 6-phosphotransferase, EC 2.7.1.1, 2.7.1.4
   H(+) + ADP + beta-D-fructofuranose 6-phosphate(2-) <-> beta-D-fructofuranose + ATP  (intracellular)
   Genes: A3UG_04875 or A3UG_11590
   KEGG R00760, R00867

18. Sucrose 6-phosphate fructohydrolase, EC 3.2.1.26, 3.2.1.-
   H2O + Sucrose 6-phosphate <-> beta-D-fructofuranose + alpha-D-glucose 6-phosphate(2-)  (intracellular)
   Genes: A3UG_11575
   KEGG R03921

19. ATP:alpha-D-glucose 6-phosphotransferase, EC 2.7.1.1, 2.7.1.2
   H(+) + alpha-D-glucose 6-phosphate(2-) + ADP <-> ATP + alpha-D-glucose  (intracellular)
   Genes: A3UG_16355
   KEGG R01786

20. sucrose alpha-glucohydrolase, EC 3.2.1.20, 3.2.1.21, 3.2.1.22, 3.2.1.26, 3.2.1.48
   sucrose + H2O <-> beta-D-fructofuranose + alpha-D-glucose  (intracellular)
   Genes: A3UG_07005 or A3UG_11575
   KEGG R00802, R06088

21. D-Glucoside glucohydrolase, EC 3.2.1.21
   H2O + D-glucoside <-> a primary alcohol + alpha-D-glucose  (intracellular)
   Genes: A3UG_09305 or A3UG_15490
   KEGG R03527

22. maltose glucohydrolase, EC 3.2.1.20
   maltose + H2O <-> 2 alpha-D-glucose  (intracellular)
   Genes: A3UG_07005 or A3UG_21250
   KEGG R00028, R06084

23. alpha-D-Glucose 6-phosphate phosphohydrolase, EC 3.1.3.9
   H2O + alpha-D-glucose 6-phosphate(2-) <-> phosphate + alpha-D-glucose  (intracellular)
   Genes: A3UG_16355
   KEGG R01788

24. D-Glucose-1-phosphate:D-glucose-1-phosphate 6-phosphotransferase, EC 2.7.1.41
   alpha-D-glucose 1,6-bisphosphate(4-) + alpha-D-glucose <-> 2 alpha-D-glucose 1-phosphate(2-)  (intracellular)
   Genes: A3UG_08115
   KEGG R00960

25. UDPglucose:D-glucose-6-phosphate 1-alpha-D-glucosyltransferase, EC 2.4.1.15
   H(+) + UDP + alpha,alpha-trehalose 6-phosphate(2-) <-> alpha-D-glucose 6-phosphate(2-) + UDP-D-glucose(2-)  (intracellular)
   Genes: A3UG_14135
   KEGG R02737, R06226

26. UDP-glucose:NAD+ 6-oxidoreductase, EC 1.1.1.22
   H2O + UDP-D-glucose(2-) + 2 NAD(+) <-> 3 H(+) + 2 NADH(2-) + UDP-alpha-D-glucuronate(3-)  (intracellular)
   Genes: A3UG_15075
   KEGG R00286

27. UDP-glucuronate 4-epimerase, EC 5.1.3.6
   UDP-alpha-D-galacturonate <-> UDP-alpha-D-glucuronate(3-)  (intracellular)
   Genes: A3UG_15070
   KEGG R01385

28. UDP-glucose:glycogen 4-alpha-D-glucosyltransferase, EC 2.4.1.12
   UDP + Cellulose <-> UDP-D-glucose(2-) + Cellulose  (intracellular)
   Genes: A3UG_21885
   KEGG R02889, R06023

29. 1,4-beta-D-Glucan glucohydrolase, EC 3.2.1.21
   H2O + Cellulose <-> beta-D-glucose + Cellulose  (intracellular)
   Genes: A3UG_09305 or A3UG_15490
   KEGG R02887, R06077

30. cellobiose glucohydrolase, EC 3.2.1.21
   H2O + cellobiose <-> 2 beta-D-glucose  (intracellular)
   Genes: A3UG_09305 or A3UG_15490
   KEGG R00026

31. 1,4-(1,3;1,4)-beta-D-Glucan 4-glucanohydrolase, EC 3.2.1.4, 3.2.1.91
   H2O + Cellulose <-> cellobiose + Cellulose  (intracellular)
   Genes: A3UG_21875 or A3UG_21915
   KEGG R02886

32. Pectin pectylhydrolase, EC 3.1.1.11
   H2O + a pectin <-> methanol + Pectate  (intracellular)
   Genes: A3UG_06680
   KEGG R02362, R06250

33. Trehalose-6-phosphate phosphohydrolase, EC 3.1.3.12
   H2O + alpha,alpha-trehalose 6-phosphate(2-) <-> alpha,alpha-trehalose + phosphate  (intracellular)
   Genes: A3UG_14140
   KEGG R02778, R06228

34. R02780, EC 2.7.1.69
   2 H(+) + alpha,alpha-trehalose 6-phosphate(2-) + Protein histidine <-> alpha,alpha-trehalose + Protein N(pi)-phospho-L-histidine  (intracellular)
   Genes: A3UG_02565 or A3UG_16480
   KEGG R02780, R06229

35. Protein-N(pai)-phosphohistidine:sugar N(pai)-phosphotransferase, EC 2.7.1.69
   2 H(+) + maltose 6'-phosphate(2-) + Protein histidine <-> maltose + Protein N(pi)-phospho-L-histidine  (intracellular)
   Genes: A3UG_09750 or A3UG_16480 or A3UG_16895 or A3UG_18080
   KEGG R04111, R06236

36. Maltose alpha-D-glucosylmutase, EC 5.4.99.16, 5.4.99.6
   alpha,alpha-trehalose <-> maltose  (intracellular)
   Genes: A3UG_10930
   KEGG R01557, R06218

37. D-xylose xylohydrolase, EC 3.2.1.37
   H2O + 1,4-beta-D-Xylan <-> D-xylose + 1,4-beta-D-Xylan  (intracellular)
   Genes: A3UG_02650
   KEGG R01433, R06203

Subsystem: Starch and sucrose metabolism